One subsystem of ec042 (PaulineGHG/aucomana), a genome-scale metabolic model of an organism or community that the file does not name: 5 reactions and 10 genes.

reaction | equation | compartment | EC | gene rule | PMID
2-aceto-2-hydroxy-butyrate synthase | H+ + pyruvate + 2-oxobutanoate -> (S)-2-aceto-2-hydroxybutanoate + CO2 | cytosol | - | (EC042_4026) or (EC042_0080) or (EC042_4025) or (EC042_0079) or (EC042_4146) or (EC042_4147) or (EC042_4756A) | -
branched-chain amino-acid aminotransferase | L-isoleucine + 2-oxoglutarate <-> L-glutamate + (3S)-3-methyl-2-oxopentanoate | cytosol | - | EC042_4148 | -
2,3-Dihydroxy-3-methylvalerate dehydratase | (R)-2,3-dihydroxy-3-methylpentanoate -> H2O + (3S)-3-methyl-2-oxopentanoate | cytosol | - | EC042_4149 | -
(R)-2-Methylmalate hydro-lyase | (R)-citramalate <-> citraconate + H2O | cytosol | - | EC042_0074 | -
RXN-7744 | citraconate + H2O -> (2R,3S)-3-methylmalate | cytosol | - | EC042_0074 | -

Genes: EC042_4026, EC042_0080, EC042_4025, EC042_0079, EC042_4146, EC042_4147, EC042_4756A, EC042_4148, EC042_4149, EC042_0074

Subsystem: L-isoleucine biosynthesis II